EMBL GEMs Thiobacimonas profunda JLT2016: Butanoate metabolism
Organism: Thiobacimonas profunda JLT2016
4 reactions and 4 genes.
The model file names no subsystems; reactions are grouped by the subsystem or pathway that their identifiers have in BiGG, VMH, KEGG or MetaCyc, so a group may be only a fragment of its pathway.

- NAD+ + R R 2 3 Butanediol ⇌ H+ + NADH + R Acetoin in the cytosol. R R  butanediol dehydrogenase (EC 1.1.1.4), encoded by WP_076625547.1 or WP_076625634.1.
- ATP + Butyrate (n-C4:0) → ADP + Butanoyl phosphate in the cytosol. Butyrate kinase (EC 2.7.2.7), no gene assigned.
- Butanoyl-CoA + Phosphate ⇌ CoA + Butanoyl phosphate in the cytosol. Phosphate butyryltransferase (EC 2.3.1.19), encoded by WP_076623485.1.
- CO2 + H2O ⇌ H+ + Bicarbonate in the cytosol. HCO3 equilibration reaction (EC 4.2.1.1), encoded by WP_076623065.1 (can also be spontaneous).

Genes: WP_076625547.1, WP_076625634.1, WP_076623065.1, WP_076623485.1